# Histidine metabolism - Sphingomonas sp. CL5.1
KEGG pathway spcl00340
Organism: Sphingomonas sp. CL5.1 (Prokaryotes > Bacteria > Alphaproteobacteria > Sphingomonas)
Derived from the reference map by orthology, which does not show that the pathway is active here.
Class: Metabolism > Amino acid metabolism

Histidine biosynthesis, PRPP => histidine (module M00026, complete in this genome):
(1) 5-Phospho-alpha-D-ribose 1-diphosphate <=> 1-(5-Phospho-D-ribosyl)-ATP. 1-(5-Phospho-D-ribosyl)-ATP + Diphosphate <=> ATP + 5-Phospho-alpha-D-ribose 1-diphosphate (R01071, EC 2.4.2.17). Catalysed by ATP phosphoribosyltransferase: F9288_04795; ATP phosphoribosyltransferase regulatory subunit: F9288_20660.
(2) 1-(5-Phospho-D-ribosyl)-ATP => Phosphoribosyl-AMP. 1-(5-Phospho-D-ribosyl)-ATP + H2O <=> Phosphoribosyl-AMP + Diphosphate (R04035, EC 3.6.1.31). Catalysed by phosphoribosyl-ATP pyrophosphohydrolase: F9288_19010.
(3) Phosphoribosyl-AMP => 5-(5-Phospho-D-ribosylaminoformimino)-1-(5-phosphoribosyl)-imidazole-4-carboxamide. Phosphoribosyl-AMP + H2O <=> 5-(5-Phospho-D-ribosylaminoformimino)-1-(5-phosphoribosyl)-imidazole-4-carboxamide (R04037, EC 3.5.4.19). Catalysed by phosphoribosyl-AMP cyclohydrolase: hisI (F9288_10390).
(4) 5-(5-Phospho-D-ribosylaminoformimino)-1-(5-phosphoribosyl)-imidazole-4-carboxamide <=> N-(5'-Phospho-D-1'-ribulosylformimino)-5-amino-1-(5''-phospho-D-ribosyl)-4-imidazolecarboxamide (R04640, EC 5.3.1.16). Catalysed by phosphoribosylformimino-5-aminoimidazole carboxamide ribotide isomerase: hisA (F9288_10810).
(5) N-(5'-Phospho-D-1'-ribulosylformimino)-5-amino-1-(5''-phospho-D-ribosyl)-4-imidazolecarboxamide => D-erythro-1-(Imidazol-4-yl)glycerol 3-phosphate. N-(5'-Phospho-D-1'-ribulosylformimino)-5-amino-1-(5''-phospho-D-ribosyl)-4-imidazolecarboxamide + L-Glutamine <=> D-erythro-1-(Imidazol-4-yl)glycerol 3-phosphate + 1-(5'-Phosphoribosyl)-5-amino-4-imidazolecarboxamide + L-Glutamate (R04558, EC 4.3.2.10). Catalysed by imidazole glycerol-phosphate synthase subunit HisF: hisF (F9288_10800); imidazole glycerol-phosphate synthase subunit HisH: hisH (F9288_10815).
(6) D-erythro-1-(Imidazol-4-yl)glycerol 3-phosphate => 3-(Imidazol-4-yl)-2-oxopropyl phosphate. D-erythro-1-(Imidazol-4-yl)glycerol 3-phosphate <=> 3-(Imidazol-4-yl)-2-oxopropyl phosphate + H2O (R03457, EC 4.2.1.19). Catalysed by imidazoleglycerol-phosphate dehydratase: hisB (F9288_10825).
(7) 3-(Imidazol-4-yl)-2-oxopropyl phosphate <=> L-Histidinol phosphate. L-Histidinol phosphate + 2-Oxoglutarate <=> 3-(Imidazol-4-yl)-2-oxopropyl phosphate + L-Glutamate (R03243, EC 2.6.1.9). Catalysed by histidinol-phosphate aminotransferase: F9288_05350.
(8) L-Histidinol phosphate => L-Histidinol. L-Histidinol phosphate + H2O <=> L-Histidinol + Orthophosphate (R03013, EC 3.1.3.15). Catalysed by histidinol-phosphatase: F9288_03510.
(9) L-Histidinol => L-Histidinal. L-Histidinol + NAD+ <=> L-Histidinal + NADH + H+ (R03012, EC 1.1.1.23). Catalysed by histidinol dehydrogenase: hisD (F9288_04800).
(10) L-Histidinal => L-Histidine. L-Histidinal + H2O + NAD+ <=> L-Histidine + NADH + H+ (R01163, EC 1.1.1.23). Catalysed by histidinol dehydrogenase: hisD.

Histidine degradation, histidine => N-formiminoglutamate => glutamate (module M00045, complete in this genome):
(1) L-Histidine => Urocanate. L-Histidine <=> Urocanate + Ammonia (R01168, EC 4.3.1.3). Catalysed by histidine ammonia-lyase: hutH (F9288_03180).
(2) Urocanate => 4-Imidazolone-5-propanoate. 4-Imidazolone-5-propanoate <=> Urocanate + H2O (R02914, EC 4.2.1.49). Catalysed by urocanate hydratase: F9288_03190.
(3) 4-Imidazolone-5-propanoate => N-Formimino-L-glutamate. 4-Imidazolone-5-propanoate + H2O <=> N-Formimino-L-glutamate (R02288, EC 3.5.2.7). Catalysed by imidazolonepropionase: F9288_03175.
(4) N-Formimino-L-glutamate => N-Formyl-L-glutamate. N-Formimino-L-glutamate + H2O <=> N-Formyl-L-glutamate + Ammonia (R02286, EC 3.5.3.13). Catalysed by formimidoylglutamate deiminase: F9288_03170.
(5) N-Formyl-L-glutamate => L-Glutamate. N-Formyl-L-glutamate + H2O <=> Formate + L-Glutamate (R00525, EC 3.5.1.68). Catalysed by N-formylglutamate deformylase: hutG (F9288_03185).

Further reactions:
  L-Glutamate + L-Cysteine => gamma-L-Glutamyl-L-cysteine. ATP + L-Glutamate + L-Cysteine <=> ADP + Orthophosphate + gamma-L-Glutamyl-L-cysteine (R00894, EC 6.3.2.2). Catalysed by glutamate---cysteine ligase: F9288_19740.
  L-Histidine => Hercynine. L-Histidine + 3 S-Adenosyl-L-methionine + H+ <=> Hercynine + 3 S-Adenosyl-L-homocysteine (R01169, EC 2.1.1.44). Catalysed by L-histidine Nalpha-methyltransferase: egtD (F9288_18520).
  Imidazole-4-acetaldehyde => Imidazole-4-acetate. Imidazole-4-acetaldehyde + NAD+ + H2O <=> Imidazole-4-acetate + NADH + H+ (R04065, EC 1.2.1.3). Catalysed by aldehyde dehydrogenase (NAD+): F9288_01115, F9288_03655, F9288_07655, F9288_08010, F9288_11775, F9288_11870, F9288_12140, F9288_13805, F9288_13910.
  N-Methylhistamine => Methylimidazole acetaldehyde. N-Methylhistamine + H2O + Oxygen <=> Methylimidazole acetaldehyde + Ammonia + Hydrogen peroxide (R04674, EC 1.4.3.4). Catalysed by monoamine oxidase: F9288_12640.

Modules complete in this genome:
  Histidine biosynthesis, PRPP => histidine (M00026)
  Histidine degradation, histidine => N-formiminoglutamate => glutamate (M00045)
